# De Novo Triacylglycerol Biosynthesis TG(18:0/20:4(8Z,11Z,14Z,17Z)/22:5(4Z,7Z,10Z,13Z,16Z)) (SMP0018784, PW019659)

Organism: Homo sapiens
Category: Metabolic

## Summary
A triglyceride (TG, triacylglycerol, TAG, or triacylglyceride) is an ester derived from glycerol and three fatty acids. Triglycerides are the main constituents of body fat in humans and other animals, as well as vegetable fat. They are also present in the blood to enable the bidirectional transference of adipose fat and blood glucose from the liver, and are a major component of human skin oils. (Wikipedia) De novo biosynthesis of triglycerides is also known as the phosphatidic acid pathway, and it is mainly associated with the liver and adipose tissue. All membrane-localized enzymes are coloured dark green in the image. First, dihydroxyacetone phosphate (or glycerone phosphate) from glycolysis is used by the cytosolic enzyme glycerol-3-phosphate dehydrogenase [NAD(+)] to synthesize sn-glycerol 3-phosphate. Second, the mitochondrial outer membrane enzyme glycerol-3-phosphate acyltransferase esterifies an acyl-group to the sn-1 position of sn-glycerol 3-phosphate to form 1-acyl-sn-glycerol 3-phosphate (lysophosphatidic acid or LPA). The next three steps are localized to the endoplasmic reticulum membrane. The enzyme 1-acyl-sn-glycerol-3-phosphate acyltransferase converts LPA into phosphatidic acid (1,2-diacyl-sn-glycerol 3-phosphate) by esterifying an acyl-group to the sn-2 position of the glycerol backbone. Next, magnesium-dependent phosphatidate phosphatase catalyzes the conversion of phosphatidic acid into diacylglycerol. Last, the enzyme diacylglycerol O-acyltransferase synthesizes triacylglycerol from diacylglycerol and a fatty acyl-CoA.

## Steps
1. NADH + Dihydroxyacetone phosphate + Hydrogen Ion => NAD + Glycerol 3-phosphate; enzyme: Glycerol-3-phosphate dehydrogenase [NAD(+)], cytoplasmic (GPD1)
2. Stearoyl-CoA + Glycerol 3-phosphate => Coenzyme A + LPA(18:0/0:0); enzyme: Glycerol-3-phosphate acyltransferase 1, mitochondrial (GPAM)
3. LPA(18:0/0:0) + Eicosatetraenoyl-CoA => Coenzyme A + PA(18:0/20:4(8Z,11Z,14Z,17Z)); enzyme: 1-acyl-sn-glycerol-3-phosphate acyltransferase alpha (AGPAT1)
4. Water + PA(18:0/20:4(8Z,11Z,14Z,17Z)) => DG(18:0/20:4(8Z,11Z,14Z,17Z)/0:0) + Phosphate; enzyme: Phosphatidate phosphatase LPIN1 (LPIN1)
5. DG(18:0/20:4(8Z,11Z,14Z,17Z)/0:0) + Osbondoyl-CoA => Coenzyme A + TG(18:0/20:4(8Z,11Z,14Z,17Z)/22:5(4Z,7Z,10Z,13Z,16Z)); enzyme: Diacylglycerol O-acyltransferase 1 (DGAT1)

## Linked pathways
Glycolysis via Dihydroxyacetone phosphate

## Proteins
Glycerol-3-phosphate acyltransferase 1, mitochondrial (GPAM, Q9HCL2); Glycerol-3-phosphate dehydrogenase [NAD(+)], cytoplasmic (GPD1, P21695); 1-acyl-sn-glycerol-3-phosphate acyltransferase alpha (AGPAT1, Q99943); Diacylglycerol O-acyltransferase 1 (DGAT1, O75907); Phosphatidate phosphatase LPIN1 (LPIN1, Q14693)

## Metabolites
Coenzyme A; DG(18:0/20:4(8Z,11Z,14Z,17Z)/0:0); Dihydroxyacetone phosphate; Eicosatetraenoyl-CoA; Glycerol 3-phosphate; Hydrogen Ion; LPA(18:0/0:0); NAD; NADH; Osbondoyl-CoA; PA(18:0/20:4(8Z,11Z,14Z,17Z)); Phosphate; Stearoyl-CoA; TG(18:0/20:4(8Z,11Z,14Z,17Z)/22:5(4Z,7Z,10Z,13Z,16Z)); Water

## References
PMID 18238778, PMID 21873652, PMID 16214399, PMID 8944226, PMID 24549054, PMID 7772607, PMID 14702039, PMID 17974005